One subsystem of model_r8 (LabFisUFV/lista-GEM), a genome-scale metabolic model of an organism or community that the file does not name: 21 reactions and 13 genes.
The model file names no subsystems; reactions are grouped by the subsystem or pathway that their identifiers have in BiGG, VMH, KEGG or MetaCyc, so a group may be only a fragment of its pathway.

1. dihydrofolate reductase, EC 1.5.1.3
   dihydrofolic acid + H+ + NADPH -> NADP(+) + THF  (mitochondrion)
   Genes: ODQ73079.1
   Note: Included by getModelFromHomology

2. methylenetetrahydrofolate dehydrogenase (NADP), EC 1.5.1.5, 3.5.4.9, 6.3.4.3
   5,10-methylenetetrahydrofolate + NADP(+) <-> 5,10-methenyl-THF + NADPH  (mitochondrion)
   Genes: ODQ71215.1
   Note: Included by getModelFromHomology

3. methenyltetrahydrifikate cyclohydrolase, EC 1.5.1.5, 3.5.4.9, 6.3.4.3
   5,10-methenyl-THF + H2O <-> 10-formyl-THF + H+  (mitochondrion)
   Genes: ODQ71215.1
   Note: Included by getModelFromHomology

4. formate-tetrahydrofolate ligase, EC 1.5.1.5, 3.5.4.9, 6.3.4.3
   ATP + formate + THF <-> 10-formyl-THF + ADP + phosphate  (mitochondrion)
   Genes: ODQ71215.1
   Note: Included by getModelFromHomology

5. dihydrofolate:NADP+ oxidoreductase, EC 1.5.1.3
   dihydrofolic acid + NADP(+) -> H+ + NADPH + THF  (mitochondrion)
   Genes: ODQ73079.1
   Note: Included by getModelFromHomology

6. glycine hydroxymethyltransferase, EC 2.1.2.1
   L-serine + THF <-> 5,10-methylenetetrahydrofolate + H2O + L-glycine  (mitochondrion)
   Genes: ODQ74139.1
   Note: Included by getModelFromHomology

7. glycine-cleavage complex (lipoamide), EC 1.2.4.2, 1.4.4.2, 1.8.1.4, 2.1.2.10, 2.3.1.61
   dihydrolipoamide + NAD -> H+ + lipoamide + NADH  (mitochondrion)
   Genes: (ODQ72966.1 and ODQ76554.1 and ODQ74141.1) or (ODQ72966.1 and ODQ76554.1 and ODQ74141.1) or ODQ74141.1
   Note: Included by getModelFromHomology

8. 5-formethyltetrahydrofolate cyclo-ligase, EC 6.3.3.2
   ATP + 5-formyltetrahydrofolic acid -> 5,10-methenyl-THF + ADP + phosphate  (cytoplasm)
   Genes: ODQ70327.1
   Note: Identified from homology to Yarrowia lipolytica

9. methenyltetrahydrofolate cyclohydrolase, EC 1.5.1.5, 3.5.4.9, 6.3.4.3
   5,10-methenyl-THF + H2O <-> 10-formyl-THF + H+  (cytoplasm)
   Genes: ODQ71215.1
   Note: Included by getModelFromHomology

10. phosphoribosylaminoimidazolecarboxamide formyltransferase, EC 2.1.2.3, 3.5.4.10
   10-formyl-THF + AICAR <-> phosphoribosyl-formamido-carboxamide + THF  (cytoplasm)
   Genes: ODQ73503.1
   Note: Included by getModelFromHomology

11. inosine monophosphate cyclohydrolase, EC 2.1.2.3, 3.5.4.10
   phosphoribosyl-formamido-carboxamide <-> H2O + IMP  (cytoplasm)
   Genes: ODQ73503.1
   Note: Included by getModelFromHomology

12. formate-tetrahydrofolate ligase, EC 1.5.1.5, 3.5.4.9, 6.3.4.3
   ATP + formate + THF -> 10-formyl-THF + ADP + phosphate  (cytoplasm)
   Genes: ODQ71215.1
   Note: Included by getModelFromHomology

13. glycinamide ribotide transformylase, EC 2.1.2.2
   10-formyl-THF + 5-phospho-ribosyl-glycineamide -> 5'-phosphoribosyl-N-formylglycineamide + H+ + THF  (cytoplasm)
   Genes: ODQ73668.1
   Note: Identified from homology to Yarrowia lipolytica

14. glycine hydroxymethyltransferase, EC 2.1.2.1
   L-serine + THF <-> 5,10-methylenetetrahydrofolate + H2O + L-glycine  (cytoplasm)
   Genes: ODQ74139.1
   Note: Included by getModelFromHomology

15. 5,10-methylenetetrahydrofolate reductase (NADPH), EC 1.5.1.20
   5,10-methylenetetrahydrofolate + 2 H+ + NADPH -> 5-methyltetrahydrofolate + NADP(+)  (cytoplasm)
   Genes: ODQ76672.1 or ODQ76750.1
   Note: Included by getModelFromHomology

16. methylenetetrahydrofolate dehydrogenase (NADP), EC 1.5.1.5, 3.5.4.9, 6.3.4.3
   5,10-methylenetetrahydrofolate + NADP(+) <-> 5,10-methenyl-THF + NADPH  (cytoplasm)
   Genes: ODQ71215.1
   Note: Included by getModelFromHomology

17. empty, EC 2.1.2.2
   5,10-methenyl-THF + 5-phospho-ribosyl-glycineamide + H2O -> 5'-phosphoribosyl-N-formylglycineamide + 2 H+ + THF  (cytoplasm)
   Genes: ODQ73668.1
   Note: Included by getModelFromHomology

18. dihydrofolate:NADP+ oxidoreductase, EC 1.5.1.3
   dihydrofolic acid + NADP(+) -> H+ + NADPH + THF  (cytoplasm)
   Genes: ODQ73079.1
   Note: Included by getModelFromHomology

19. methylenetetrahydrofolate dehydrogenase (NAD), EC 1.5.1.15
   5,10-methylenetetrahydrofolate + NAD -> 5,10-methenyl-THF + NADH  (cytoplasm)
   Genes: ODQ71651.1
   Note: Included by getModelFromHomology

20. thymidylate synthase, EC 2.1.1.45
   5,10-methylenetetrahydrofolate + dUMP -> dihydrofolic acid + dTMP  (cytoplasm)
   Genes: ODQ74626.1
   Note: Included by getModelFromHomology

21. dihydrofolate reductase, EC 1.5.1.3
   dihydrofolic acid + H+ + NADPH -> NADP(+) + THF  (cytoplasm)
   Genes: ODQ73079.1
   Note: Included by getModelFromHomology

Genes: ODQ76672.1, ODQ76750.1, ODQ73079.1, ODQ71215.1, ODQ74139.1, ODQ72966.1, ODQ76554.1, ODQ74141.1, ODQ73503.1, ODQ71651.1, ODQ74626.1, ODQ70327.1, ODQ73668.1

Subsystem: One carbon pool by folate